# Terpenoid backbone biosynthesis - Streptomyces sp. SAT1
KEGG pathway strt00900
Organism: Streptomyces sp. SAT1 (Prokaryotes > Bacteria > Actinomycetota > Streptomyces)
Derived from the reference map by orthology, which does not show that the pathway is active here.
Class: Metabolism > Metabolism of terpenoids and polyketides

Terpenoids, also known as isoprenoids, are a large class of natural products consisting of isoprene (C5) units. There are two biosynthetic pathways, the mevalonate pathway and the non-mevalonate pathway or the MEP/DOXP pathway, for the terpenoid building blocks: isopentenyl diphosphate (IPP) and dimethylallyl diphosphate (DMAPP). The action of prenyltransferases then generates higher-order building blocks: geranyl diphosphate (GPP), farsenyl diphosphate (FPP), and geranylgeranyl diphosphate (GGPP), which are the precursors of monoterpenoids (C10), sesquiterpenoids (C15), and diterpenoids (C20), respectively. Condensation of these building blocks gives rise to the precursors of sterols (C30) and carotenoids (C40). The MEP/DOXP pathway is absent in higher animals and fungi, but in green plants the MEP/DOXP and mevalonate pathways co-exist in separate cellular compartments. The MEP/DOXP pathway, operating in the plastids, is responsible for the formation of essential oil monoterpenes and linalyl acetate, some sesquiterpenes, diterpenes, and carotenoids and phytol. The mevalonate pathway, operating in the cytosol, gives rise to triterpenes, sterols, and most sesquiterpenes.

C5 isoprenoid biosynthesis, non-mevalonate pathway (module M00096, complete in this genome)
1. D-Glyceraldehyde 3-phosphate + Pyruvate <=> 1-Deoxy-D-xylulose 5-phosphate. Pyruvate + D-Glyceraldehyde 3-phosphate <=> 1-Deoxy-D-xylulose 5-phosphate + CO2 (R05636, EC 2.2.1.7). Catalysed by 1-deoxy-D-xylulose-5-phosphate synthase: A8713_25065, A8713_27365.
2. 1-Deoxy-D-xylulose 5-phosphate => 2-C-Methyl-D-erythritol 4-phosphate. 2-C-Methyl-D-erythritol 4-phosphate + NADP+ <=> 1-Deoxy-D-xylulose 5-phosphate + NADPH + H+ (R05688, EC 1.1.1.267). Catalysed by 1-deoxy-D-xylulose-5-phosphate reductoisomerase: A8713_23240.
3. 2-C-Methyl-D-erythritol 4-phosphate => 4-(Cytidine 5'-diphospho)-2-C-methyl-D-erythritol. 2-C-Methyl-D-erythritol 4-phosphate + CTP <=> 4-(Cytidine 5'-diphospho)-2-C-methyl-D-erythritol + Diphosphate (R05633, EC 2.7.7.60). Catalysed by 2-C-methyl-D-erythritol 4-phosphate cytidylyltransferase: A8713_14110.
4. 4-(Cytidine 5'-diphospho)-2-C-methyl-D-erythritol => 2-Phospho-4-(cytidine 5'-diphospho)-2-C-methyl-D-erythritol. 4-(Cytidine 5'-diphospho)-2-C-methyl-D-erythritol + ATP <=> 2-Phospho-4-(cytidine 5'-diphospho)-2-C-methyl-D-erythritol + ADP (R05634, EC 2.7.1.148). Catalysed by 4-diphosphocytidyl-2-C-methyl-D-erythritol kinase: A8713_12805.
5. 2-Phospho-4-(cytidine 5'-diphospho)-2-C-methyl-D-erythritol => 2-C-Methyl-D-erythritol 2,4-cyclodiphosphate. 2-Phospho-4-(cytidine 5'-diphospho)-2-C-methyl-D-erythritol <=> 2-C-Methyl-D-erythritol 2,4-cyclodiphosphate + CMP (R05637, EC 4.6.1.12). Catalysed by 2-C-methyl-D-erythritol 2,4-cyclodiphosphate synthase: A8713_14105.
6. 2-C-Methyl-D-erythritol 2,4-cyclodiphosphate => 1-Hydroxy-2-methyl-2-butenyl 4-diphosphate. 2-C-Methyl-D-erythritol 2,4-cyclodiphosphate + 2 Reduced ferredoxin <=> 1-Hydroxy-2-methyl-2-butenyl 4-diphosphate + H2O + 2 Oxidized ferredoxin (R08689, EC 1.17.7.1). Catalysed by (E)-4-hydroxy-3-methylbut-2-enyl-diphosphate synthase: A8713_23250. Alternatively: 1-Hydroxy-2-methyl-2-butenyl 4-diphosphate + H2O + Oxidized flavodoxin <=> 2-C-Methyl-D-erythritol 2,4-cyclodiphosphate + Reduced flavodoxin (R10859, EC 1.17.7.3). Catalysed by (E)-4-hydroxy-3-methylbut-2-enyl-diphosphate synthase: A8713_23250.
7. 1-Hydroxy-2-methyl-2-butenyl 4-diphosphate => Isopentenyl diphosphate. 1-Hydroxy-2-methyl-2-butenyl 4-diphosphate + 2 Reduced ferredoxin + 2 H+ <=> Isopentenyl diphosphate + 2 Oxidized ferredoxin + H2O (R05884, EC 1.17.7.4). Catalysed by 4-hydroxy-3-methylbut-2-en-1-yl diphosphate reductase: A8713_20285.
8. Isopentenyl diphosphate <=> Dimethylallyl diphosphate (R01123, EC 5.3.3.2). Catalysed by isopentenyl-diphosphate Delta-isomerase: A8713_27285.

C10-C20 isoprenoid biosynthesis, bacteria (module M00364, complete in this genome)
1. Dimethylallyl diphosphate + Isopentenyl diphosphate => Geranyl diphosphate. Dimethylallyl diphosphate + Isopentenyl diphosphate <=> Diphosphate + Geranyl diphosphate (R01658, EC 2.5.1.1). Catalysed by geranylgeranyl diphosphate synthase, type I: A8713_00465, A8713_00480, A8713_00585, A8713_21215, A8713_27340.
2. Geranyl diphosphate + Isopentenyl diphosphate => trans,trans-Farnesyl diphosphate. Geranyl diphosphate + Isopentenyl diphosphate <=> Diphosphate + trans,trans-Farnesyl diphosphate (R02003, EC 2.5.1.10). Catalysed by geranylgeranyl diphosphate synthase, type I: A8713_00465, A8713_00480, A8713_00585, A8713_21215, A8713_27340.
3. trans,trans-Farnesyl diphosphate + Isopentenyl diphosphate => Geranylgeranyl diphosphate. trans,trans-Farnesyl diphosphate + Isopentenyl diphosphate <=> Diphosphate + Geranylgeranyl diphosphate (R02061, EC 2.5.1.29). Catalysed by geranylgeranyl diphosphate synthase, type I: A8713_00465, A8713_00480, A8713_00585, A8713_21215, A8713_27340.

Further reactions
Acetyl-CoA <=> Acetoacetyl-CoA. 2 Acetyl-CoA <=> CoA + Acetoacetyl-CoA (R00238, EC 2.3.1.9). Catalysed by acetyl-CoA C-acetyltransferase: A8713_12500, A8713_18100, A8713_21775, A8713_27210.
trans-Anhydromevalonate 5-phosphate => Isopentenyl phosphate. trans-Anhydromevalonate 5-phosphate <=> Isopentenyl phosphate + CO2 (R12895, EC 4.1.1.126). Catalysed by flavin prenyltransferase: A8713_18055, A8713_30815.
Geranyl diphosphate + Isopentenyl diphosphate => 2-cis,6-trans-Farnesyl diphosphate. Geranyl diphosphate + Isopentenyl diphosphate <=> 2-cis,6-trans-Farnesyl diphosphate + Diphosphate (R08528, EC 2.5.1.68). Catalysed by short-chain Z-isoprenyl diphosphate synthase: A8713_20165.
1-Hydroxy-2-methyl-2-butenyl 4-diphosphate => Dimethylallyl diphosphate. Dimethylallyl diphosphate + 2 Oxidized ferredoxin + H2O <=> 1-Hydroxy-2-methyl-2-butenyl 4-diphosphate + 2 Reduced ferredoxin + 2 H+ (R08210, EC 1.17.7.4). Catalysed by 4-hydroxy-3-methylbut-2-en-1-yl diphosphate reductase: A8713_20285.
trans,trans-Farnesyl diphosphate => di-trans,poly-cis-Undecaprenyl diphosphate. trans,trans-Farnesyl diphosphate + 8 Isopentenyl diphosphate <=> di-trans,poly-cis-Undecaprenyl diphosphate + 8 Diphosphate (R06447, EC 2.5.1.31). Catalysed by undecaprenyl diphosphate synthase: A8713_09750.

Compounds on the reference map, across all species
Pyruvate; Acetyl-CoA; D-Glyceraldehyde 3-phosphate; Isopentenyl diphosphate; Dimethylallyl diphosphate; Acetoacetyl-CoA; Geranyl diphosphate; Geranylgeranyl diphosphate; (S)-3-Hydroxy-3-methylglutaryl-CoA; (R)-Mevalonate; trans,trans-Farnesyl diphosphate; (R)-5-Phosphomevalonate; (2E,6E)-Farnesol; (R)-5-Diphosphomevalonate; all-trans-Hexaprenyl diphosphate; cis-1,4-Polyisoprene; 2-trans,6-trans-Farnesal; all-trans-Nonaprenyl diphosphate; all-trans-Octaprenyl diphosphate; all-trans-Heptaprenyl diphosphate; all-trans-Pentaprenyl diphosphate; Protein C-terminal S-farnesyl-L-cysteine; di-trans,poly-cis-Undecaprenyl diphosphate; Protein C-terminal S-farnesyl-L-cysteine methyl ester; Phytyl diphosphate; ditrans,polycis-Polyprenyl diphosphate; Polyprenol; 2-C-Methyl-D-erythritol 4-phosphate; 4-(Cytidine 5'-diphospho)-2-C-methyl-D-erythritol; 2-Phospho-4-(cytidine 5'-diphospho)-2-C-methyl-D-erythritol; 1-Deoxy-D-xylulose 5-phosphate; 2-C-Methyl-D-erythritol 2,4-cyclodiphosphate; 1-Hydroxy-2-methyl-2-butenyl 4-diphosphate; Isoprene; 2-cis,6-trans-Farnesyl diphosphate; all-trans-Decaprenyl diphosphate; trans,octacis-Decaprenyl diphosphate; Farnesylcysteine; 2-cis,6-cis-Farnesyl diphosphate; tritrans,heptacis-Undecaprenyl diphosphate; trans,polycis-Polyprenyl diphosphate; S-Farnesyl protein; trans,trans-Farnesyl phosphate; Isopentenyl phosphate; (R)-Mevalonate 3-phosphate; (R)-Mevalonate 3,5-bisphosphate; trans-Anhydromevalonate 5-phosphate

Modules complete in this genome
C10-C20 isoprenoid biosynthesis, bacteria (M00364)
C10-C20 isoprenoid biosynthesis, archaea (M00365)
C5 isoprenoid biosynthesis, non-mevalonate pathway (M00096)

Related pathways
Glycolysis / Gluconeogenesis; Ubiquinone and other terpenoid-quinone biosynthesis; Cysteine and methionine metabolism; Carotenoid biosynthesis; Sesquiterpenoid and triterpenoid biosynthesis
